A KEGG organism pathway
Organism: Psychrobacter raelei (Prokaryotes > Bacteria > other Gammaproteobacteria > Psychrobacter)
Projected from a reference pathway through KEGG orthologs, so not all of it need apply to this organism.
Only part of this genome's gene assignments is listed here.

## Reaction sequence 1
1. D-Fructose 6-phosphate => D-Glucosamine 6-phosphate. L-Glutamine + D-Fructose 6-phosphate <=> L-Glutamate + D-Glucosamine 6-phosphate (R00768, EC 2.6.1.16). Catalysed by glutamine---fructose-6-phosphate transaminase (isomerizing): glmS (MN210_15705).
2. D-Glucosamine 6-phosphate => alpha-D-Glucosamine 1-phosphate. alpha-D-Glucosamine 1-phosphate <=> D-Glucosamine 6-phosphate (R02060, EC 5.4.2.10). Catalysed by phosphoglucosamine mutase: glmM (MN210_08755).
3. alpha-D-Glucosamine 1-phosphate => N-Acetyl-alpha-D-glucosamine 1-phosphate. Acetyl-CoA + alpha-D-Glucosamine 1-phosphate <=> CoA + N-Acetyl-alpha-D-glucosamine 1-phosphate (R05332, EC 2.3.1.157). Catalysed by bifunctional UDP-N-acetylglucosamine pyrophosphorylase / glucosamine-1-phosphate N-acetyltransferase: glmU (MN210_15710).
4. N-Acetyl-alpha-D-glucosamine 1-phosphate => UDP-N-acetyl-alpha-D-glucosamine. UTP + N-Acetyl-alpha-D-glucosamine 1-phosphate <=> Diphosphate + UDP-N-acetyl-alpha-D-glucosamine (R00416, EC 2.7.7.23). Catalysed by bifunctional UDP-N-acetylglucosamine pyrophosphorylase / glucosamine-1-phosphate N-acetyltransferase: glmU.
5. UDP-N-acetyl-alpha-D-glucosamine => UDP-N-acetyl-3-(1-carboxyvinyl)-D-glucosamine. Phosphoenolpyruvate + UDP-N-acetyl-alpha-D-glucosamine <=> UDP-N-acetyl-3-(1-carboxyvinyl)-D-glucosamine + Orthophosphate (R00660, EC 2.5.1.7). Catalysed by UDP-N-acetylglucosamine 1-carboxyvinyltransferase: murA (MN210_03480).
6. UDP-N-acetyl-3-(1-carboxyvinyl)-D-glucosamine => UDP-N-acetylmuramate. UDP-N-acetylmuramate + NAD+ <=> UDP-N-acetyl-3-(1-carboxyvinyl)-D-glucosamine + NADH + H+ (R03191, EC 1.3.1.98). Catalysed by UDP-N-acetylmuramate dehydrogenase: murB (MN210_05350). Alternatively: UDP-N-acetylmuramate + NADP+ <=> UDP-N-acetyl-3-(1-carboxyvinyl)-D-glucosamine + NADPH + H+ (R03192, EC 1.3.1.98). Catalysed by UDP-N-acetylmuramate dehydrogenase: murB.

## Reaction sequence 2 (genes listed for only part of it)
1. D-Ribulose 5-phosphate => D-Arabinose 5-phosphate. Reaction R01530.
2. D-Arabinose 5-phosphate => 3-Deoxy-D-manno-octulosonate 8-phosphate. 3-Deoxy-D-manno-octulosonate 8-phosphate + Orthophosphate <=> Phosphoenolpyruvate + D-Arabinose 5-phosphate + H2O (R03254, EC 2.5.1.55). Catalysed by 2-dehydro-3-deoxyphosphooctonate aldolase (KDO 8-P synthase): kdsA (MN210_11355).
3. 3-Deoxy-D-manno-octulosonate 8-phosphate => 3-Deoxy-D-manno-octulosonate. Reaction R03350.
4. 3-Deoxy-D-manno-octulosonate => CMP-3-deoxy-D-manno-octulosonate. CTP + 3-Deoxy-D-manno-octulosonate <=> Diphosphate + CMP-3-deoxy-D-manno-octulosonate (R03351, EC 2.7.7.38). Catalysed by 3-deoxy-manno-octulosonate cytidylyltransferase (CMP-KDO synthetase): kdsB (MN210_09105).

## Reaction sequence 3 (genes listed for only part of it)
1. UDP-N-acetyl-alpha-D-glucosamine => UDP-N-acetyl-2-amino-2-deoxy-D-glucuronate. UDP-N-acetyl-alpha-D-glucosamine + 2 NAD+ + H2O <=> UDP-N-acetyl-2-amino-2-deoxy-D-glucuronate + 2 NADH + 2 H+ (R00421, EC 1.1.1.136). Catalysed by UDP-N-acetyl-D-glucosamine/UDP-N-acetyl-D-galactosamine dehydrogenase: tviB (MN210_01690).
2. UDP-N-acetyl-2-amino-2-deoxy-D-glucuronate <=> UDP-N-acetyl-D-galactosaminuronic acid. Reaction R08706.
3. From the substrate of step 1: UDP-N-acetyl-alpha-D-glucosamine <=> UDP-N-acetyl-D-galactosamine. Reaction R00418.
4. UDP-N-acetyl-D-galactosamine => UDP-N-acetyl-D-galactosaminuronic acid. UDP-N-acetyl-D-galactosamine + 2 NAD+ + H2O <=> UDP-N-acetyl-D-galactosaminuronic acid + 2 NADH + 2 H+ (R06894, EC 1.1.1.-). Catalysed by UDP-N-acetyl-D-glucosamine/UDP-N-acetyl-D-galactosamine dehydrogenase: tviB.

## Further reactions
* N-Acetylmuramic acid alpha-1-phosphate => UDP-N-acetylmuramate. N-Acetylmuramic acid alpha-1-phosphate + UTP <=> UDP-N-acetylmuramate + Diphosphate (R11025, EC 2.7.7.99). Catalysed by N-acetyl-alpha-D-muramate 1-phosphate uridylyltransferase: murU (MN210_19060).
* UDP-glucose <=> UDP-alpha-D-galactose (R00291, EC 5.1.3.2). Catalysed by UDP-glucose 4-epimerase: galE (MN210_06620).
* alpha-D-Glucose 6-phosphate <=> D-Fructose 6-phosphate (R13199, EC 5.3.1.9). Catalysed by glucose-6-phosphate isomerase: pgi (MN210_01830).

The pathway described above: Biosynthesis of nucleotide sugars - Psychrobacter raelei
KEGG pathway prae01250
Class: Pathway map

## Modules complete in this genome
* CMP-KDO biosynthesis, ribulose-5P => CMP-KDO (M00063)
* UDP-GlcNAc biosynthesis, prokaryotes, Fru-6P => UDP-GlcNAc (M00909)
* UDP-MurNAc biosynthesis, Fru-6P => UDP-MurNAc (M00995)
* UDP-MurNAc biosynthesis, anhMurNAc => UDP-MurNAc (M00996)
